# Degradation of aromatic compounds - Lactococcus lactis subsp. cremoris NZ9000
KEGG pathway lln01220
Organism: Lactococcus lactis subsp. cremoris NZ9000 (Prokaryotes > Bacteria > Bacilli > Lactococcus)
Projected from a reference pathway through KEGG orthologs, so not all of it need apply to this organism.
Class: Pathway map

[Reactions]
* Catechol => 2-Hydroxymuconate semialdehyde. Catechol + Oxygen <=> 2-Hydroxymuconate semialdehyde (R00816, EC 1.13.11.2). Catalysed by catechol 2,3-dioxygenase: LLNZ_08405, LLNZ_08505.
* 2-Hydroxymuconate <=> gamma-Oxalocrotonate (R03966, EC 5.3.2.6). Catalysed by 4-oxalocrotonate tautomerase: LLNZ_02805.
* Acetaldehyde => Acetyl-CoA. Acetaldehyde + CoA + NAD+ <=> Acetyl-CoA + NADH + H+ (R00228, EC 1.2.1.10). Catalysed by acetaldehyde dehydrogenase / alcohol dehydrogenase: LLNZ_12570.
* 4-Methylcatechol => 2-Hydroxy-5-methyl-cis,cis-muconic semialdehyde. 4-Methylcatechol + Oxygen <=> 2-Hydroxy-5-methyl-cis,cis-muconic semialdehyde (R05295, EC 1.13.11.2). Catalysed by catechol 2,3-dioxygenase: LLNZ_08405, LLNZ_08505.
* 2-Hydroxy-5-methyl-cis,cis-muconate <=> 2-Oxo-5-methyl-cis-muconate (R05389, EC 5.3.2.6). Catalysed by 4-oxalocrotonate tautomerase: LLNZ_02805.
* 2-Carboxy-2,5-dihydro-5-oxofuran-2-acetate => 2-Oxo-2,3-dihydrofuran-5-acetate. 2-Carboxy-2,5-dihydro-5-oxofuran-2-acetate <=> 2-Oxo-2,3-dihydrofuran-5-acetate + CO2 (R03470, EC 4.1.1.44). Catalysed by 4-carboxymuconolactone decarboxylase: LLNZ_04985, LLNZ_11495.
* 2,3-Dihydroxytoluene => 2-Hydroxy-6-keto-2,4-heptadienoate. 2,3-Dihydroxytoluene + Oxygen <=> 2-Hydroxy-6-keto-2,4-heptadienoate (R04089, EC 1.13.11.2). Catalysed by catechol 2,3-dioxygenase: LLNZ_08405, LLNZ_08505.
* 3-Vinylcatechol => 2-Hydroxy-6-oxoocta-2,4,7-trienoate. 3-Vinylcatechol + Oxygen <=> 2-Hydroxy-6-oxoocta-2,4,7-trienoate (R05404, EC 1.13.11.2). Catalysed by catechol 2,3-dioxygenase: LLNZ_08405, LLNZ_08505.
* 1-Hydroxymethylnaphthalene => 1-Naphthaldehyde. 1-Hydroxymethylnaphthalene + NAD+ <=> 1-Naphthaldehyde + NADH + H+ (R06917, EC 1.1.1.1). Catalysed by acetaldehyde dehydrogenase / alcohol dehydrogenase: LLNZ_12570; alcohol dehydrogenase, propanol-preferring: LLNZ_10275.
* (2-Naphthyl)methanol => 2-Naphthaldehyde. (2-Naphthyl)methanol + NAD+ <=> 2-Naphthaldehyde + NADH + H+ (R06927, EC 1.1.1.1). Catalysed by acetaldehyde dehydrogenase / alcohol dehydrogenase: LLNZ_12570; alcohol dehydrogenase, propanol-preferring: LLNZ_10275.
